blankName (QuantitativeBiology/ai-hackathon-humangem): Carnitine shuttle (peroxisomal)
Organism: Homo sapiens
8 reactions and 7 genes.

1. MAR03027
   L-carnitine [cytosol] + malonyl-carnitine [peroxisome] <-> L-carnitine [peroxisome] + malonyl-carnitine [cytosol]
   Evidence: PMID 14598172, 18406340, 6361812, 8132483, 1735445, 1988962, 2351134, 2355017, 7892212

2. palmitoyl-CoA:L-carnitine O-palmitoyltransferase, EC 2.3.1.21
   CoA + malonyl-carnitine <-> L-carnitine + malonyl-CoA  (peroxisome)
   Genes: CPT1A or CPT1C or CPT1B
   Evidence: PMID 1735445, 1988962, 2355017, 6361812, 7892212

3. MAR03029
   L-carnitine [cytosol] + O-acetylcarnitine [peroxisome] <-> L-carnitine [peroxisome] + O-acetylcarnitine [cytosol]
   Genes: CRAT
   Evidence: PMID 14598172, 1735445, 18406340, 1988962, 2351134, 2355017, 6361812, 7892212, 8132483

4. Acetyl-CoA:carnitine O-acetyltransferase, EC 2.3.1.7
   CoA + O-acetylcarnitine <-> acetyl-CoA + L-carnitine  (peroxisome)
   Genes: CRAT
   Evidence: PMID 2351134, 12562770, 14598172, 2351134, 6361812, 8132483

5. MAR03033
   L-carnitine [cytosol] + L-octanoylcarnitine [peroxisome] <-> L-carnitine [peroxisome] + L-octanoylcarnitine [cytosol]
   Genes: SLC25A20 or SLC25A29
   Evidence: PMID 14598172, 18406340, 6361812, 8132483, 1735445, 1988962, 2351134, 2355017, 7892212

6. Octanoyl-CoA:L-carnitine O-octanoyltransferase, EC 2.3.1.137
   CoA + L-octanoylcarnitine <-> L-carnitine + octanoyl-CoA  (peroxisome)
   Genes: CROT
   Evidence: PMID 1735445, 1988962, 2355017, 6361812, 7892212

7. MAR03035
   L-carnitine [cytosol] + O-propanoylcarnitine [peroxisome] <-> L-carnitine [peroxisome] + O-propanoylcarnitine [cytosol]
   Genes: SLC25A20 or SLC25A29

8. MAR03037, EC 2.3.1.137
   CoA + O-propanoylcarnitine <-> L-carnitine + propanoyl-CoA  (peroxisome)
   Genes: CRAT
   Evidence: PMID 2351134, 12562770